Purine synthesis in Escherichia coli KTE75
Subsystem of AGORA2 Escherichia coli KTE75, a genome-scale metabolic model of Escherichia coli KTE75, version 2.01. It holds 13 reactions and 14 genes.

1. adenylsuccinate lyase (ADSL1r), EC 4.3.2.2
   N6-(1,2-Dicarboxyethyl)-AMP <=> AMP + Fumarate  (cytosol)
   Genes: (A1UM_RS05445 or WP_001563121.1) or (A1UM_RS05445 or WP_001563121.1)

2. adenylosuccinate lyase (ADSL2r), EC 4.3.2.2
   (S)-2-[5-Amino-1-(5-phospho-D-ribosyl)imidazole-4-carboxamido]succinate <=> 5-Amino-1-(5-Phospho-D-ribosyl)imidazole-4-carboxamide + Fumarate  (cytosol)
   Genes: (WP_001563121.1 or A1UM_RS05445) or (WP_001563121.1 or A1UM_RS05445)

3. Phosphoribosylaminoimidazolecarboxamide Formyltransferase (AICART), EC 2.1.2.3
   10-Formyltetrahydrofolate + 5-Amino-1-(5-Phospho-D-ribosyl)imidazole-4-carboxamide <=> 5-Formamido-1-(5-phospho-D-ribosyl)imidazole-4-carboxamide + 5,6,7,8-Tetrahydrofolate  (cytosol)
   Genes: 1182682.3.4960_12.peg

4. IMP Cyclohydrolase (IMPC), EC 2.1.2.3, 3.5.4.10
   H2O + IMP <=> 5-Formamido-1-(5-phospho-D-ribosyl)imidazole-4-carboxamide  (cytosol)
   Genes: 1182682.3.4960_12.peg

5. Glutamine Phosphoribosyldiphosphate Amidotransferase (GLUPRT), EC 2.4.2.14
   L-glutamine + H2O + 5-Phospho-alpha-D-ribose 1-diphosphate => L-glutamate + Diphosphate + 5-Phospho-beta-D-ribosylamine  (cytosol)
   Genes: 1182682.3.2961.peg

6. phosphoribosylglycinamide synthetase (PRAGS), EC 6.3.4.13
   ATP + Glycine + 5-Phospho-beta-D-ribosylamine => ADP + N1-(5-Phospho-D-ribosyl)glycinamide + H+ + phosphate  (cytosol)
   Genes: 1182682.3.4959.peg

7. phosphoribosylglycinamide formyltransferase, irreversible (GARFTi), EC 2.1.2.2
   10-Formyltetrahydrofolate + N1-(5-Phospho-D-ribosyl)glycinamide => N2-Formyl-N1-(5-phospho-D-ribosyl)glycinamide + H+ + 5,6,7,8-Tetrahydrofolate  (cytosol)
   Genes: 1182682.3.2342_4.peg or 1182682.3.3186_3.peg

8. Phosphoribosylformylglycinamidine Synthase (PRFGS), EC 6.3.5.3
   ATP + N2-Formyl-N1-(5-phospho-D-ribosyl)glycinamide + L-glutamine + H2O => ADP + 2-(Formamido)-N1-(5-phospho-D-ribosyl)acetamidine + L-glutamate + H+ + phosphate  (cytosol)
   Genes: 1182682.3.3251_5_6.peg or 1182682.3.3251_5_6.peg

9. phosphoribosylaminoimidazole synthase (PRAIS), EC 6.3.3.1
   ATP + 2-(Formamido)-N1-(5-phospho-D-ribosyl)acetamidine => ADP + 5-amino-1-(5-phospho-D-ribosyl)imidazole + 2 H+ + phosphate  (cytosol)
   Genes: 1182682.3.3185_8.peg

10. Phosphoribosylaminoimidazole carboxylase (AIRC4), EC 4.1.1.21
   5-amino-1-(5-phospho-D-ribosyl)imidazole + ATP + Bicarbonate => 5-amino-1-(5-phospho-D-ribosyl)imidazole-4-carboxylate + ADP + H+ + phosphate  (cytosol)
   Genes: 1182682.3.768_9.peg

11. phosphoribosylaminoimidazolesuccinocarboxamide synthase (PRASCSi), EC 6.3.2.6
   5-amino-1-(5-phospho-D-ribosyl)imidazole-4-carboxylate + L-aspartate + ATP => (S)-2-[5-Amino-1-(5-phospho-D-ribosyl)imidazole-4-carboxamido]succinate + ADP + H+ + phosphate  (cytosol)
   Genes: 1182682.3.3173_10.peg

12. GAR transformylase-T (GART), EC 2.1.2.-
   ATP + Formate + N1-(5-Phospho-D-ribosyl)glycinamide => ADP + N2-Formyl-N1-(5-phospho-D-ribosyl)glycinamide + H+ + phosphate  (cytosol)
   Genes: A1UM_RS01805 or WP_001563497.1

13. Insosine Kinase (INSK), EC 2.7.1.73
   ATP + Inosine => ADP + H+ + IMP  (cytosol)
   Genes: A1UM_RS23360